PROTEIN MODIFICATION in an organism or community that the file does not name
Subsystem of reduced_model_S18 (LewisLabUCSD/iCHO3K), a genome-scale metabolic model of an organism or community that the file does not name. It holds 3 reactions and 199 genes.

reaction | equation | compartment | EC | gene rule | PMID
[Protein ADP-Ribosylarginine] Hydrolase | h2o + protein-omega-n-(adenosine-5'-diphosphate-d-ribosyl)-l-arginine -> protein-l-arginine + adpribose c15h21n5o14p2 | cytosol | - | Adprh | -
Receptor Protein-Tyrosine Kinase | atp c10h12n5o13p3 + protein-tyrosine -> adp c10h12n5o10p2 + protein tyrosine phosphate | cytosol | - | Fgr or Matk or Dyrk4 or Btk or Fyn or Clk1 or Insrr or Musk or Map2k3 or Flt4 or Epha3 or Ros1 or Styk1 or Tnk2 or Ltk or Erbb3 or Map2k4 or Tie1 or Fgfr2 or Fgfr3 or Tesk2 or Epha8 or LOC100774072 or Map2k7 or Fgfr1 or Tyro3 or Jak2 or Abl1 or Ptk6 or Hck or Bmx or Flt1 or Csk or Dyrk1b or Tyk2 or Jak3 or Met or Ephb6 or Tesk1 or LOC100771767 or Frk or LOC100774485 or Ttk or Clk4 or Itk or Pdgfrb or LOC100767740 or Epha4 or Tek or Ptk2b or Flt3 or Map2k2 or Dyrk2 or Kdr or Ephb2 or Pdgfra or Epha7 or Tec or Blk or Map2k5 or Igf1r or Ntrk3 or Erbb2 or Lmtk3 or Epha2 or Abl2 or Dyrk3 or Epha5 or Egfr or Epha1 or Fer or Mertk or Ephb1 or Kit or Dyrk1a or Fgfr4 or Jak1 or Ddr2 or Mst1r or Lmtk2 or Syk or Ret or Axl or Spryd3 or Pbk or Ror2 or Ptk2 or Alk or Insr or Peak1 or Tnk1 or Clk2 or Erbb4 or Clk3 or Prag1 or Fes or Csf1r or Ephb3 or Lck or Epha10 or Ror1 or Ephb4 or Src or Ntrk1 or Ddr1 or Lyn | -
Protein-Tyrosine-Phosphate Phosphohydrolase | h2o + protein tyrosine phosphate -> phosphate + protein-tyrosine | cytosol | - | Mtmr3 or Ptprz1 or Ptpro or Cdkn3 or Ptprn2 or Dusp9 or Mtmr4 or Ptpn5 or Eya4 or Ptp4a2 or LOC100755361 or Dusp15 or Ssh2 or Dusp4 or Ptpre or Ptpn4 or LOC100757114 or Dusp18 or Dusp19 or Dusp2 or LOC100758361 or Ptpn20 or Dusp5 or Ptpn12 or Ptpn6 or Dusp22 or Cdc14b or Ubash3a or Ptprd or LOC100760949 or Ptpn1 or Dusp3 or Ptprg or Ptpn14 or Dusp26 or Ptprm or Ptprc or Ssh3 or LOC100762307 or Ptpn7 or Ptpn22 or Ptp4a1 or LOC100763249 or Dusp29 or Ptpmt1 or Pten or LOC100764354 or Dusp6 or Ptpn23 or Ptprr or Ptprh or Ptprb or Ptpn3 or Ptprj or Dusp7 or Cdc25b or Ptpn9 or LOC100766206 or Ptprf or Epm2a or Ptpru or Cdc25a or Dusp14 or Styxl2 or Dusp8 or LOC100768982 or Eya2 or Dusp1 or Ptpra or Pgp or Ptprs or Dusp11 or Ptpn11 or Dusp23 or Eya3 or Ptprt or Cdc14a or Eya1 or Ptp4a3 or Ssh1 or Ptpn18 or Cdc25c or Acp1 or Dusp10 or Ptprq or Dusp16 or Dusp12 or LOC103158664 or Ptpn2 or Ptpn21 or LOC113830718 or Dusp28 | -

Genes: Fgr, Matk, Dyrk4, Btk, Fyn, Clk1, Insrr, Musk, Map2k3, Flt4, Epha3, Ros1, Styk1, Tnk2, Ltk, Erbb3, Map2k4, Tie1, Fgfr2, Fgfr3, Tesk2, Epha8, LOC100774072, Map2k7, Fgfr1, Tyro3, Jak2, Abl1, Ptk6, Hck, Bmx, Flt1, Csk, Dyrk1b, Tyk2, Jak3, Met, Ephb6, Tesk1, LOC100771767, Frk, LOC100774485, Ttk, Clk4, Itk, Pdgfrb, LOC100767740, Epha4, Tek, Ptk2b, Flt3, Map2k2, Dyrk2, Kdr, Ephb2, Pdgfra, Epha7, Tec, Blk, Map2k5, Igf1r, Ntrk3, Erbb2, Lmtk3, Epha2, Abl2, Dyrk3, Epha5, Egfr, Epha1, Fer, Mertk, Ephb1, Kit, Dyrk1a, Fgfr4, Jak1, Ddr2, Mst1r, Lmtk2, Syk, Ret, Axl, Spryd3, Pbk, Ror2, Ptk2, Alk, Insr, Peak1, Tnk1, Clk2, Erbb4, Clk3, Prag1, Fes, Csf1r, Ephb3, Lck, Epha10, Ror1, Ephb4, Src, Ntrk1, Ddr1, Lyn, Mtmr3, Ptprz1, Ptpro, Cdkn3, Ptprn2, Dusp9, Mtmr4, Ptpn5, Eya4, Ptp4a2, LOC100755361, Dusp15, Ssh2, Dusp4, Ptpre, Ptpn4, LOC100757114, Dusp18, Dusp19, Dusp2, LOC100758361, Ptpn20, Dusp5, Ptpn12, Ptpn6, Dusp22, Cdc14b, Ubash3a, Ptprd, LOC100760949, Ptpn1, Dusp3, Ptprg, Ptpn14, Dusp26, Ptprm, Ptprc, Ssh3, LOC100762307, Ptpn7, Ptpn22, Ptp4a1, LOC100763249, Dusp29, Ptpmt1, Pten, LOC100764354, Dusp6, Ptpn23, Ptprr, Ptprh, Ptprb, Ptpn3, Ptprj, Dusp7, Cdc25b, Ptpn9, LOC100766206, Ptprf, Epm2a, Ptpru, Cdc25a, Dusp14, Styxl2, Dusp8, LOC100768982, Eya2, Dusp1, Ptpra, Pgp, Ptprs, Dusp11, Ptpn11, Dusp23, Eya3, Ptprt, Cdc14a, Eya1, Ptp4a3, Ssh1, Ptpn18, Cdc25c, Acp1, Dusp10, Ptprq, Dusp16, Dusp12, LOC103158664, Ptpn2, Ptpn21, LOC113830718, Dusp28, Adprh